Pathway: D-Amino acid metabolism - Helicobacter pylori UM066
KEGG pathway hpyu00470
Organism: Helicobacter pylori UM066 (Prokaryotes > Bacteria > Campylobacterota > Helicobacter)
The steps and any description are KEGG's general ones. This genome's genes are matched to them by orthology.
Class: Metabolism > Metabolism of other amino acids

Reactions
L-Alanine <=> D-Alanine (R00401, EC 5.1.1.1). Catalysed by alanine racemase: K751_02745.
D-Alanine => D-Alanyl-D-alanine. ATP + 2 D-Alanine <=> ADP + Orthophosphate + D-Alanyl-D-alanine (R01150, EC 6.3.2.4). Catalysed by D-alanine-D-alanine ligase: K751_04335.
D-Glutamate => UDP-N-acetylmuramoyl-L-alanyl-D-glutamate. ATP + UDP-N-acetylmuramoyl-L-alanine + D-Glutamate <=> ADP + Orthophosphate + UDP-N-acetylmuramoyl-L-alanyl-D-glutamate (R02783, EC 6.3.2.9). Catalysed by UDP-N-acetylmuramoylalanine--D-glutamate ligase: K751_03080.
L-Glutamate <=> D-Glutamate (R00260, EC 5.1.1.3). Catalysed by glutamate racemase: K751_03375.
D-Phenylalanine => Phenylpyruvate. D-Phenylalanine + H2O + Quinone <=> Phenylpyruvate + Ammonia + Hydroquinone (R01374, EC 1.4.5.1). Catalysed by D-amino-acid dehydrogenase: K751_02735.
LL-2,6-Diaminoheptanedioate <=> meso-2,6-Diaminoheptanedioate (R02735, EC 5.1.1.7). Catalysed by diaminopimelate epimerase: K751_03450.
meso-2,6-Diaminoheptanedioate => L-Lysine. meso-2,6-Diaminoheptanedioate <=> L-Lysine + CO2 (R00451, EC 4.1.1.20). Catalysed by diaminopimelate decarboxylase: K751_05990.
